Biosynthesis of amino acids - Pasteurella multocida subsp. multocida 3480
KEGG pathway pul01230
Organism: Pasteurella multocida subsp. multocida 3480 (Prokaryotes > Bacteria > other Gammaproteobacteria > Pasteurella)
The steps and any description are KEGG's general ones. This genome's genes are matched to them by orthology.
Class: Pathway map

This map presents a modular architecture of the biosynthesis pathways of twenty amino acids, which may be viewed as consisting of the core part and its extensions. The core part is the KEGG module for conversion of three-carbon compounds from glyceraldehyde-3P to pyruvate, together with the pathways around serine and glycine. This KEGG module is the most conserved one in the KEGG MODULE database and is found in almost all the completely sequenced genomes. The extensions are the pathways containing the reaction modules RM001, RM033, RM032, and RM002 for biosynthesis of branched-chain amino acids (left) and basic amino acids (bottom), and the pathways for biosynthesis of histidine and aromatic amino acids (top right). It is interesting to note that the so-called essential amino acids that cannot be synthesized in human and other organisms generally appear in these extensions. Furthermore, the bottom extension of basic amino acids appears to be most divergent containing multiple pathways for lysine biosynthesis and multiple gene sets for arginine biosynthesis.

[Valine/isoleucine biosynthesis, pyruvate => valine / 2-oxobutanoate => isoleucine (module M00019, complete in this genome)]
1) Pyruvate => (S)-2-Acetolactate. (S)-2-Acetolactate + CO2 <=> 2 Pyruvate (R00226, EC 2.2.1.6). Catalysed by acetolactate synthase I/II/III large subunit: NT08PM_0388, NT08PM_1965; acetolactate synthase I/III small subunit: NT08PM_0389; acetolactate synthase II small subunit: NT08PM_1964.
2) (S)-2-Acetolactate <=> 3-Hydroxy-3-methyl-2-oxobutanoic acid (R05071, EC 1.1.1.86). Catalysed by ketol-acid reductoisomerase: NT08PM_2181.
3) 3-Hydroxy-3-methyl-2-oxobutanoic acid => (R)-2,3-Dihydroxy-3-methylbutanoate. (R)-2,3-Dihydroxy-3-methylbutanoate + NADP+ <=> 3-Hydroxy-3-methyl-2-oxobutanoic acid + NADPH + H+ (R04440, EC 1.1.1.86). Catalysed by ketol-acid reductoisomerase: NT08PM_2181.
- Alternative to steps 2-3: (S)-2-Acetolactate => (R)-2,3-Dihydroxy-3-methylbutanoate. (R)-2,3-Dihydroxy-3-methylbutanoate + NADP+ <=> (S)-2-Acetolactate + NADPH + H+ (R04439, EC 1.1.1.86). Catalysed by ketol-acid reductoisomerase: NT08PM_2181.
4) (R)-2,3-Dihydroxy-3-methylbutanoate => 3-Methyl-2-oxobutanoic acid. (R)-2,3-Dihydroxy-3-methylbutanoate <=> 3-Methyl-2-oxobutanoic acid + H2O (R04441, EC 4.2.1.9). Catalysed by dihydroxy-acid dehydratase: NT08PM_1962.
5) 3-Methyl-2-oxobutanoic acid <=> L-Valine. L-Valine + 2-Oxoglutarate <=> 3-Methyl-2-oxobutanoic acid + L-Glutamate (R01214, EC 2.6.1.42). Catalysed by branched-chain amino acid aminotransferase: NT08PM_0734.
6) New starting compound: 2-Oxobutanoate => (S)-2-Aceto-2-hydroxybutanoate. Pyruvate + 2-Oxobutanoate <=> (S)-2-Aceto-2-hydroxybutanoate + CO2 (R08648, EC 2.2.1.6). Catalysed by acetolactate synthase I/II/III large subunit: NT08PM_0388, NT08PM_1965; acetolactate synthase I/III small subunit: NT08PM_0389; acetolactate synthase II small subunit: NT08PM_1964.
7) (S)-2-Aceto-2-hydroxybutanoate <=> (R)-3-Hydroxy-3-methyl-2-oxopentanoate (R05069, EC 1.1.1.86). Catalysed by ketol-acid reductoisomerase: NT08PM_2181.
8) (R)-3-Hydroxy-3-methyl-2-oxopentanoate => (R)-2,3-Dihydroxy-3-methylpentanoate. (R)-2,3-Dihydroxy-3-methylpentanoate + NADP+ <=> (R)-3-Hydroxy-3-methyl-2-oxopentanoate + NADPH + H+ (R05068, EC 1.1.1.86). Catalysed by ketol-acid reductoisomerase: NT08PM_2181.
9) (R)-2,3-Dihydroxy-3-methylpentanoate => (S)-3-Methyl-2-oxopentanoic acid. (R)-2,3-Dihydroxy-3-methylpentanoate <=> (S)-3-Methyl-2-oxopentanoic acid + H2O (R05070, EC 4.2.1.9). Catalysed by dihydroxy-acid dehydratase: NT08PM_1962.
10) (S)-3-Methyl-2-oxopentanoic acid <=> L-Isoleucine. L-Isoleucine + 2-Oxoglutarate <=> (S)-3-Methyl-2-oxopentanoic acid + L-Glutamate (R02199, EC 2.6.1.42). Catalysed by branched-chain amino acid aminotransferase: NT08PM_0734.

[Lysine biosynthesis, succinyl-DAP pathway, aspartate => lysine (module M00016, complete in this genome)]
1) L-Aspartate => 4-Phospho-L-aspartate. ATP + L-Aspartate <=> ADP + 4-Phospho-L-aspartate (R00480, EC 2.7.2.4). Catalysed by aspartate kinase: NT08PM_0313; bifunctional aspartokinase / homoserine dehydrogenase 1: NT08PM_1223.
2) 4-Phospho-L-aspartate => L-Aspartate 4-semialdehyde. L-Aspartate 4-semialdehyde + Orthophosphate + NADP+ <=> 4-Phospho-L-aspartate + NADPH + H+ (R02291, EC 1.2.1.11). Catalysed by aspartate-semialdehyde dehydrogenase: NT08PM_1969.
3) L-Aspartate 4-semialdehyde => (2S,4S)-4-Hydroxy-2,3,4,5-tetrahydrodipicolinate. L-Aspartate 4-semialdehyde + Pyruvate <=> (2S,4S)-4-Hydroxy-2,3,4,5-tetrahydrodipicolinate + H2O (R10147, EC 4.3.3.7). Catalysed by 4-hydroxy-tetrahydrodipicolinate synthase: NT08PM_0174.
4) (2S,4S)-4-Hydroxy-2,3,4,5-tetrahydrodipicolinate => 2,3,4,5-Tetrahydrodipicolinate. 2,3,4,5-Tetrahydrodipicolinate + NAD+ + H2O <=> (2S,4S)-4-Hydroxy-2,3,4,5-tetrahydrodipicolinate + NADH + H+ (R04198, EC 1.17.1.8). Catalysed by 4-hydroxy-tetrahydrodipicolinate reductase: NT08PM_0545. Alternatively: 2,3,4,5-Tetrahydrodipicolinate + NADP+ + H2O <=> (2S,4S)-4-Hydroxy-2,3,4,5-tetrahydrodipicolinate + NADPH + H+ (R04199, EC 1.17.1.8). Catalysed by 4-hydroxy-tetrahydrodipicolinate reductase: NT08PM_0545.
5) 2,3,4,5-Tetrahydrodipicolinate => N-Succinyl-2-L-amino-6-oxoheptanedioate. Succinyl-CoA + 2,3,4,5-Tetrahydrodipicolinate + H2O <=> CoA + N-Succinyl-2-L-amino-6-oxoheptanedioate (R04365, EC 2.3.1.117). Catalysed by 2,3,4,5-tetrahydropyridine-2,6-dicarboxylate N-succinyltransferase: NT08PM_0617.
6) N-Succinyl-2-L-amino-6-oxoheptanedioate => N-Succinyl-LL-2,6-diaminoheptanedioate. N-Succinyl-LL-2,6-diaminoheptanedioate + 2-Oxoglutarate <=> N-Succinyl-2-L-amino-6-oxoheptanedioate + L-Glutamate (R04475, EC 2.6.1.17). Catalysed by acetylornithine/N-succinyldiaminopimelate aminotransferase: NT08PM_0972.
7) N-Succinyl-LL-2,6-diaminoheptanedioate => LL-2,6-Diaminoheptanedioate. N-Succinyl-LL-2,6-diaminoheptanedioate + H2O <=> Succinate + LL-2,6-Diaminoheptanedioate (R02734, EC 3.5.1.18). Catalysed by succinyl-diaminopimelate desuccinylase: NT08PM_0205.
8) LL-2,6-Diaminoheptanedioate <=> meso-2,6-Diaminoheptanedioate (R02735, EC 5.1.1.7). Catalysed by diaminopimelate epimerase: NT08PM_2040.
9) meso-2,6-Diaminoheptanedioate => L-Lysine. meso-2,6-Diaminoheptanedioate <=> L-Lysine + CO2 (R00451, EC 4.1.1.20). Catalysed by diaminopimelate decarboxylase: NT08PM_1737.

[Methionine biosynthesis, aspartate => homoserine => methionine (module M00017, complete in this genome)]
1) L-Aspartate => 4-Phospho-L-aspartate. Reaction R00480 (NT08PM_0313, NT08PM_1223), as in step 1 of module M00016.
2) 4-Phospho-L-aspartate => L-Aspartate 4-semialdehyde. Reaction R02291 (NT08PM_1969), as in step 2 of module M00016.
3) L-Aspartate 4-semialdehyde => L-Homoserine. L-Homoserine + NAD+ <=> L-Aspartate 4-semialdehyde + NADH + H+ (R01773, EC 1.1.1.3). Catalysed by bifunctional aspartokinase / homoserine dehydrogenase 1: NT08PM_1223. Alternatively: L-Homoserine + NADP+ <=> L-Aspartate 4-semialdehyde + NADPH + H+ (R01775, EC 1.1.1.3). Catalysed by bifunctional aspartokinase / homoserine dehydrogenase 1: NT08PM_1223.
4) L-Homoserine => O-Succinyl-L-homoserine. Succinyl-CoA + L-Homoserine <=> CoA + O-Succinyl-L-homoserine (R01777, EC 2.3.1.46). Catalysed by homoserine O-acetyltransferase/O-succinyltransferase: NT08PM_0393.
5) O-Succinyl-L-homoserine => L-Cystathionine. O-Succinyl-L-homoserine + L-Cysteine <=> L-Cystathionine + Succinate (R03260, EC 2.5.1.48). Catalysed by cystathionine gamma-synthase: NT08PM_0235.
6) From the product of step 3: L-Homoserine => O-Phospho-L-homoserine. ATP + L-Homoserine <=> ADP + O-Phospho-L-homoserine (R01771, EC 2.7.1.39). Catalysed by homoserine kinase: NT08PM_1222.
7) O-Phospho-L-homoserine => L-Cystathionine. Reaction R13363. No gene is listed for this step.
8) L-Cystathionine => L-Homocysteine. L-Cystathionine + H2O <=> L-Homocysteine + Ammonia + Pyruvate (R01286, EC 4.4.1.13). Catalysed by cysteine-S-conjugate beta-lyase: NT08PM_0469; cysteine-S-conjugate beta-lyase: NT08PM_1676.
9) L-Homocysteine => L-Methionine. 5-Methyltetrahydropteroyltri-L-glutamate + L-Homocysteine <=> Tetrahydropteroyltri-L-glutamate + L-Methionine (R04405, EC 2.1.1.14). Catalysed by 5-methyltetrahydropteroyltriglutamate--homocysteine methyltransferase: NT08PM_0894.

[Histidine biosynthesis, PRPP => histidine (module M00026, complete in this genome)]
1) 5-Phospho-alpha-D-ribose 1-diphosphate => 1-(5-Phospho-D-ribosyl)-ATP. 1-(5-Phospho-D-ribosyl)-ATP + Diphosphate <=> ATP + 5-Phospho-alpha-D-ribose 1-diphosphate (R01071, EC 2.4.2.17). Catalysed by ATP phosphoribosyltransferase: NT08PM_2272.
2) 1-(5-Phospho-D-ribosyl)-ATP => Phosphoribosyl-AMP. 1-(5-Phospho-D-ribosyl)-ATP + H2O <=> Phosphoribosyl-AMP + Diphosphate (R04035, EC 3.6.1.31). Catalysed by phosphoribosyl-AMP cyclohydrolase / phosphoribosyl-ATP pyrophosphohydrolase: NT08PM_2261.
3) Phosphoribosyl-AMP => 5-(5-Phospho-D-ribosylaminoformimino)-1-(5-phosphoribosyl)-imidazole-4-carboxamide. Phosphoribosyl-AMP + H2O <=> 5-(5-Phospho-D-ribosylaminoformimino)-1-(5-phosphoribosyl)-imidazole-4-carboxamide (R04037, EC 3.5.4.19). Catalysed by phosphoribosyl-AMP cyclohydrolase / phosphoribosyl-ATP pyrophosphohydrolase: NT08PM_2261.
4) 5-(5-Phospho-D-ribosylaminoformimino)-1-(5-phosphoribosyl)-imidazole-4-carboxamide <=> N-(5'-Phospho-D-1'-ribulosylformimino)-5-amino-1-(5''-phospho-D-ribosyl)-4-imidazolecarboxamide (R04640, EC 5.3.1.16). Catalysed by phosphoribosylformimino-5-aminoimidazole carboxamide ribotide isomerase: NT08PM_2263.
5) N-(5'-Phospho-D-1'-ribulosylformimino)-5-amino-1-(5''-phospho-D-ribosyl)-4-imidazolecarboxamide => D-erythro-1-(Imidazol-4-yl)glycerol 3-phosphate. N-(5'-Phospho-D-1'-ribulosylformimino)-5-amino-1-(5''-phospho-D-ribosyl)-4-imidazolecarboxamide + L-Glutamine <=> D-erythro-1-(Imidazol-4-yl)glycerol 3-phosphate + 1-(5'-Phosphoribosyl)-5-amino-4-imidazolecarboxamide + L-Glutamate (R04558, EC 4.3.2.10). Catalysed by imidazole glycerol-phosphate synthase subunit HisF: NT08PM_2262; imidazole glycerol-phosphate synthase subunit HisH: NT08PM_2264.
6) D-erythro-1-(Imidazol-4-yl)glycerol 3-phosphate => 3-(Imidazol-4-yl)-2-oxopropyl phosphate. D-erythro-1-(Imidazol-4-yl)glycerol 3-phosphate <=> 3-(Imidazol-4-yl)-2-oxopropyl phosphate + H2O (R03457, EC 4.2.1.19). Catalysed by imidazoleglycerol-phosphate dehydratase / histidinol-phosphatase: NT08PM_2266.
7) 3-(Imidazol-4-yl)-2-oxopropyl phosphate => L-Histidinol phosphate. L-Histidinol phosphate + 2-Oxoglutarate <=> 3-(Imidazol-4-yl)-2-oxopropyl phosphate + L-Glutamate (R03243, EC 2.6.1.9). Catalysed by histidinol-phosphate aminotransferase: NT08PM_0422, NT08PM_2267.
8) L-Histidinol phosphate => L-Histidinol. L-Histidinol phosphate + H2O <=> L-Histidinol + Orthophosphate (R03013, EC 3.1.3.15). Catalysed by imidazoleglycerol-phosphate dehydratase / histidinol-phosphatase: NT08PM_2266.
9) L-Histidinol => L-Histidinal. L-Histidinol + NAD+ <=> L-Histidinal + NADH + H+ (R03012, EC 1.1.1.23). Catalysed by histidinol dehydrogenase: NT08PM_2269.
10) L-Histidinal => L-Histidine. L-Histidinal + H2O + NAD+ <=> L-Histidine + NADH + H+ (R01163, EC 1.1.1.23). Catalysed by histidinol dehydrogenase: NT08PM_2269.

[Shikimate pathway, phosphoenolpyruvate + erythrose-4P => chorismate (module M00022, complete in this genome)]
1) Phosphoenolpyruvate + D-Erythrose 4-phosphate => 2-Dehydro-3-deoxy-D-arabino-heptonate 7-phosphate. Phosphoenolpyruvate + D-Erythrose 4-phosphate + H2O <=> 2-Dehydro-3-deoxy-D-arabino-heptonate 7-phosphate + Orthophosphate (R01826, EC 2.5.1.54). Catalysed by 3-deoxy-7-phosphoheptulonate synthase: NT08PM_0610, NT08PM_0737.
2) 2-Dehydro-3-deoxy-D-arabino-heptonate 7-phosphate => 3-Dehydroquinate. 2-Dehydro-3-deoxy-D-arabino-heptonate 7-phosphate <=> 3-Dehydroquinate + Orthophosphate (R03083, EC 4.2.3.4). Catalysed by 3-dehydroquinate synthase: NT08PM_2244.
3) 3-Dehydroquinate => 3-Dehydroshikimate. 3-Dehydroquinate <=> 3-Dehydroshikimate + H2O (R03084, EC 4.2.1.10). Catalysed by 3-dehydroquinate dehydratase II: NT08PM_0127.
4) 3-Dehydroshikimate => Shikimate. Shikimate + NADP+ <=> 3-Dehydroshikimate + NADPH + H+ (R02413, EC 1.1.1.25). Catalysed by shikimate dehydrogenase: NT08PM_2194.
5) Shikimate => Shikimate 3-phosphate. ATP + Shikimate <=> ADP + Shikimate 3-phosphate (R02412, EC 2.7.1.71). Catalysed by shikimate kinase: NT08PM_2243.
6) Shikimate 3-phosphate => 5-O-(1-Carboxyvinyl)-3-phosphoshikimate. Phosphoenolpyruvate + Shikimate 3-phosphate <=> Orthophosphate + 5-O-(1-Carboxyvinyl)-3-phosphoshikimate (R03460, EC 2.5.1.19). Catalysed by 3-phosphoshikimate 1-carboxyvinyltransferase: NT08PM_0421.
7) 5-O-(1-Carboxyvinyl)-3-phosphoshikimate => Chorismate. 5-O-(1-Carboxyvinyl)-3-phosphoshikimate <=> Chorismate + Orthophosphate (R01714, EC 4.2.3.5). Catalysed by chorismate synthase: NT08PM_0957.

[Tryptophan biosynthesis, chorismate => tryptophan (module M00023, complete in this genome)]
1) Chorismate => Anthranilate. Chorismate + Ammonia <=> Anthranilate + Pyruvate + H2O (R00985, EC 4.1.3.27). Catalysed by anthranilate synthase component I: NT08PM_0715; anthranilate synthase component II: NT08PM_0717. Alternatively: Chorismate + L-Glutamine <=> Anthranilate + Pyruvate + L-Glutamate (R00986, EC 4.1.3.27). Catalysed by anthranilate synthase component I: NT08PM_0715; anthranilate synthase component II: NT08PM_0717.
2) Anthranilate => N-(5-Phospho-D-ribosyl)anthranilate. N-(5-Phospho-D-ribosyl)anthranilate + Diphosphate <=> Anthranilate + 5-Phospho-alpha-D-ribose 1-diphosphate (R01073, EC 2.4.2.18). Catalysed by anthranilate phosphoribosyltransferase: NT08PM_0719.
3) N-(5-Phospho-D-ribosyl)anthranilate <=> 1-(2-Carboxyphenylamino)-1-deoxy-D-ribulose 5-phosphate (R03509, EC 5.3.1.24). Catalysed by indole-3-glycerol phosphate synthase / phosphoribosylanthranilate isomerase: NT08PM_0720.
4) 1-(2-Carboxyphenylamino)-1-deoxy-D-ribulose 5-phosphate => Indoleglycerol phosphate. 1-(2-Carboxyphenylamino)-1-deoxy-D-ribulose 5-phosphate <=> Indoleglycerol phosphate + CO2 + H2O (R03508, EC 4.1.1.48). Catalysed by indole-3-glycerol phosphate synthase / phosphoribosylanthranilate isomerase: NT08PM_0720.
5) Indoleglycerol phosphate => L-Tryptophan. L-Serine + Indoleglycerol phosphate <=> L-Tryptophan + D-Glyceraldehyde 3-phosphate + H2O (R02722, EC 4.2.1.20). Catalysed by tryptophan synthase alpha chain: NT08PM_0723; tryptophan synthase beta chain: NT08PM_0722.

[Glycolysis, core module involving three-carbon compounds (module M00002, complete in this genome)]
1) Glycerone phosphate <=> D-Glyceraldehyde 3-phosphate. D-Glyceraldehyde 3-phosphate <=> Glycerone phosphate (R01015, EC 5.3.1.1). Catalysed by triosephosphate isomerase (TIM): NT08PM_1973, NT08PM_2149.
2) D-Glyceraldehyde 3-phosphate <=> 3-Phospho-D-glyceroyl phosphate. D-Glyceraldehyde 3-phosphate + Orthophosphate + NAD+ <=> 3-Phospho-D-glyceroyl phosphate + NADH + H+ (R01061, EC 1.2.1.12). Catalysed by glyceraldehyde 3-phosphate dehydrogenase (phosphorylating): NT08PM_0328.
3) 3-Phospho-D-glyceroyl phosphate <=> 3-Phospho-D-glycerate. ATP + 3-Phospho-D-glycerate <=> ADP + 3-Phospho-D-glyceroyl phosphate (R01512, EC 2.7.2.3). Catalysed by phosphoglycerate kinase: NT08PM_1534.
4) 3-Phospho-D-glycerate <=> 2-Phospho-D-glycerate. 2-Phospho-D-glycerate <=> 3-Phospho-D-glycerate (R01518, EC 5.4.2.11). Catalysed by 2,3-bisphosphoglycerate-dependent phosphoglycerate mutase: NT08PM_1832.
5) 2-Phospho-D-glycerate <=> Phosphoenolpyruvate. 2-Phospho-D-glycerate <=> Phosphoenolpyruvate + H2O (R00658, EC 4.2.1.11). Catalysed by enolase 1/2/3: NT08PM_1524.
6) Phosphoenolpyruvate => Pyruvate. ATP + Pyruvate <=> ADP + Phosphoenolpyruvate (R00200, EC 2.7.1.40). Catalysed by pyruvate kinase: NT08PM_0645.

[Ornithine biosynthesis, glutamate => ornithine (module M00028, complete in this genome)]
1) L-Glutamate => N-Acetyl-L-glutamate. Acetyl-CoA + L-Glutamate <=> CoA + N-Acetyl-L-glutamate (R00259, EC 2.3.1.1). Catalysed by amino-acid N-acetyltransferase: NT08PM_0432.
2) N-Acetyl-L-glutamate => N-Acetyl-L-glutamate 5-phosphate. ATP + N-Acetyl-L-glutamate <=> ADP + N-Acetyl-L-glutamate 5-phosphate (R02649, EC 2.7.2.8). Catalysed by acetylglutamate kinase: NT08PM_0038.
3) N-Acetyl-L-glutamate 5-phosphate => N-Acetyl-L-glutamate 5-semialdehyde. N-Acetyl-L-glutamate 5-semialdehyde + Orthophosphate + NADP+ <=> N-Acetyl-L-glutamate 5-phosphate + NADPH + H+ (R03443, EC 1.2.1.38). Catalysed by N-acetyl-gamma-glutamyl-phosphate reductase: NT08PM_0039.
4) N-Acetyl-L-glutamate 5-semialdehyde => N-Acetylornithine. N-Acetylornithine + 2-Oxoglutarate <=> N-Acetyl-L-glutamate 5-semialdehyde + L-Glutamate (R02283, EC 2.6.1.11). Catalysed by acetylornithine/N-succinyldiaminopimelate aminotransferase: NT08PM_0972.
5) N-Acetylornithine => L-Ornithine. N-Acetylornithine + H2O <=> Acetate + L-Ornithine (R00669, EC 3.5.1.16). Catalysed by acetylornithine deacetylase: NT08PM_0040.

[Pentose phosphate pathway, non-oxidative phase, fructose-6P => ribose-5P (module M00007, complete in this genome)]
1) D-Fructose 6-phosphate + D-Glyceraldehyde 3-phosphate <=> D-Erythrose 4-phosphate + D-Xylulose 5-phosphate (R01067, EC 2.2.1.1). Catalysed by transketolase: NT08PM_1971, NT08PM_2224.
2) D-Erythrose 4-phosphate + D-Fructose 6-phosphate <=> Sedoheptulose 7-phosphate + D-Glyceraldehyde 3-phosphate. Sedoheptulose 7-phosphate + D-Glyceraldehyde 3-phosphate <=> D-Erythrose 4-phosphate + D-Fructose 6-phosphate (R08575, EC 2.2.1.2). Catalysed by transaldolase: NT08PM_1938, NT08PM_1972.
3) Sedoheptulose 7-phosphate + D-Glyceraldehyde 3-phosphate <=> D-Ribose 5-phosphate + D-Xylulose 5-phosphate (R01641, EC 2.2.1.1). Catalysed by transketolase: NT08PM_1971, NT08PM_2224.
4) D-Xylulose 5-phosphate <=> D-Ribulose 5-phosphate. D-Ribulose 5-phosphate <=> D-Xylulose 5-phosphate (R01529, EC 5.1.3.1). Catalysed by ribulose-phosphate 3-epimerase: NT08PM_1956, NT08PM_2185.
5) D-Ribulose 5-phosphate <=> D-Ribose 5-phosphate. D-Ribose 5-phosphate <=> D-Ribulose 5-phosphate (R01056, EC 5.3.1.6). Catalysed by ribose 5-phosphate isomerase A: NT08PM_2005; ribose 5-phosphate isomerase B: NT08PM_1978.

[Serine biosynthesis, glycerate-3P => serine (module M00020, complete in this genome)]
1) 3-Phospho-D-glycerate <=> 3-Phosphonooxypyruvate. 3-Phospho-D-glycerate + NAD+ <=> 3-Phosphonooxypyruvate + NADH + H+ (R01513, EC 1.1.1.95). Catalysed by D-3-phosphoglycerate dehydrogenase / 2-oxoglutarate reductase: NT08PM_2006.
2) 3-Phosphonooxypyruvate <=> O-Phospho-L-serine. O-Phospho-L-serine + 2-Oxoglutarate <=> 3-Phosphonooxypyruvate + L-Glutamate (R04173, EC 2.6.1.52). Catalysed by phosphoserine aminotransferase: NT08PM_0423.
3) O-Phospho-L-serine => L-Serine. O-Phospho-L-serine + H2O <=> L-Serine + Orthophosphate (R00582, EC 3.1.3.3). Catalysed by phosphoserine phosphatase: NT08PM_1991.

[Citrate cycle, first carbon oxidation, oxaloacetate => 2-oxoglutarate (module M00010, complete in this genome)]
1) Oxaloacetate + Acetyl-CoA => Citrate. Citrate + CoA <=> Acetyl-CoA + H2O + Oxaloacetate (R00351, EC 2.3.3.1). Catalysed by citrate synthase: NT08PM_1049.
2) Citrate => Isocitrate. Citrate <=> cis-Aconitate + H2O (R01325, EC 4.2.1.3). Catalysed by aconitate hydratase 2 / 2-methylisocitrate dehydratase: NT08PM_1128. Then: Isocitrate <=> cis-Aconitate + H2O (R01900, EC 4.2.1.3). Catalysed by aconitate hydratase 2 / 2-methylisocitrate dehydratase: NT08PM_1128. Alternatively: Citrate <=> Isocitrate (R01324, EC 4.2.1.3). Catalysed by aconitate hydratase 2 / 2-methylisocitrate dehydratase: NT08PM_1128.
3) Isocitrate => 2-Oxoglutarate. Isocitrate + NADP+ <=> Oxalosuccinate + NADPH + H+ (R01899, EC 1.1.1.42). Catalysed by isocitrate dehydrogenase: NT08PM_1942. Then: Oxalosuccinate <=> 2-Oxoglutarate + CO2 (R00268, EC 1.1.1.42). Catalysed by isocitrate dehydrogenase: NT08PM_1942. Alternatively: Isocitrate + NADP+ <=> 2-Oxoglutarate + CO2 + NADPH + H+ (R00267, EC 1.1.1.42). Catalysed by isocitrate dehydrogenase: NT08PM_1942.

[Proline biosynthesis, glutamate => proline (module M00015, complete in this genome)]
1) L-Glutamate => L-Glutamyl 5-phosphate. ATP + L-Glutamate <=> ADP + L-Glutamyl 5-phosphate (R00239, EC 2.7.2.11). Catalysed by glutamate 5-kinase: NT08PM_1499.
2) L-Glutamyl 5-phosphate => L-Glutamate 5-semialdehyde. L-Glutamate 5-semialdehyde + Orthophosphate + NADP+ <=> L-Glutamyl 5-phosphate + NADPH + H+ (R03313, EC 1.2.1.41). Catalysed by glutamate-5-semialdehyde dehydrogenase: NT08PM_0314.
3) L-Glutamate 5-semialdehyde => (S)-1-Pyrroline-5-carboxylate. L-Glutamate 5-semialdehyde <=> (S)-1-Pyrroline-5-carboxylate + H2O (R03314). Non-enzymatic.
4) (S)-1-Pyrroline-5-carboxylate => L-Proline. L-Proline + NADP+ <=> (S)-1-Pyrroline-5-carboxylate + NADPH + H+ (R01251, EC 1.5.1.2). Catalysed by pyrroline-5-carboxylate reductase: NT08PM_1244.

[Arginine biosynthesis, ornithine => arginine (module M00844, complete in this genome)]
1) Carbamoyl phosphate + L-Ornithine => L-Citrulline. Carbamoyl phosphate + L-Ornithine <=> Orthophosphate + L-Citrulline (R01398, EC 2.1.3.3). Catalysed by ornithine carbamoyltransferase: NT08PM_0456.
2) L-Citrulline + L-Aspartate => N-(L-Arginino)succinate. ATP + L-Citrulline + L-Aspartate <=> AMP + Diphosphate + N-(L-Arginino)succinate (R01954, EC 6.3.4.5). Catalysed by argininosuccinate synthase: NT08PM_0451.
3) N-(L-Arginino)succinate => L-Arginine + Fumarate. N-(L-Arginino)succinate <=> Fumarate + L-Arginine (R01086, EC 4.3.2.1). Catalysed by argininosuccinate lyase: NT08PM_0037.

[Cysteine biosynthesis, serine => cysteine (module M00021, complete in this genome)]
1) L-Serine => O-Acetyl-L-serine. L-Serine + Acetyl-CoA <=> O-Acetyl-L-serine + CoA (R00586, EC 2.3.1.30). Catalysed by serine O-acetyltransferase: NT08PM_1744.
2) O-Acetyl-L-serine + Hydrogen sulfide => L-Cysteine. O-Acetyl-L-serine + Hydrogen sulfide <=> L-Cysteine + Acetate (R00897, EC 2.5.1.47). Catalysed by cysteine synthase: NT08PM_2030.

[Phenylalanine biosynthesis, chorismate => phenylpyruvate => phenylalanine (module M00024, partly present)]
1) Chorismate <=> Prephenate (R01715, EC 5.4.99.5). Catalysed by chorismate mutase / prephenate dehydratase: NT08PM_1184; chorismate mutase / prephenate dehydrogenase: NT08PM_0611.
2) Prephenate => Phenylpyruvate. Prephenate <=> Phenylpyruvate + H2O + CO2 (R01373, EC 4.2.1.51). Catalysed by chorismate mutase / prephenate dehydratase: NT08PM_1184.
3) Phenylpyruvate => L-Phenylalanine. L-Phenylalanine + 2-Oxoglutarate <=> Phenylpyruvate + L-Glutamate (R00694, EC 2.6.1.1, 2.6.1.9). Catalysed by aspartate aminotransferase: NT08PM_0677; histidinol-phosphate aminotransferase: NT08PM_0422, NT08PM_2267.

[Tyrosine biosynthesis, chorismate => HPP => tyrosine (module M00025, partly present)]
1) Chorismate => Prephenate. Reaction R01715 (NT08PM_1184, NT08PM_0611), as in step 1 of module M00024.
2) Prephenate => 3-(4-Hydroxyphenyl)pyruvate. Prephenate + NAD+ <=> 3-(4-Hydroxyphenyl)pyruvate + CO2 + NADH + H+ (R01728, EC 1.3.1.12). Catalysed by chorismate mutase / prephenate dehydrogenase: NT08PM_0611.
3) 3-(4-Hydroxyphenyl)pyruvate => L-Tyrosine. L-Tyrosine + 2-Oxoglutarate <=> 3-(4-Hydroxyphenyl)pyruvate + L-Glutamate (R00734, EC 2.6.1.1, 2.6.1.9). Catalysed by aspartate aminotransferase: NT08PM_0677; histidinol-phosphate aminotransferase: NT08PM_0422, NT08PM_2267.

[Isoleucine biosynthesis, pyruvate => 2-oxobutanoate (module M00535, partly present)]
1) Pyruvate => (R)-2-Methylmalate. Reaction R07399. No gene is listed for this step.
2) (R)-2-Methylmalate => 2-Methylmaleate. (R)-2-Methylmalate <=> 2-Methylmaleate + H2O (R03896, EC 4.2.1.35). Catalysed by 3-isopropylmalate/(R)-2-methylmalate dehydratase large subunit: NT08PM_1447; 3-isopropylmalate/(R)-2-methylmalate dehydratase small subunit: NT08PM_1448.
3) 2-Methylmaleate => D-erythro-3-Methylmalate. 2-Methylmaleate + H2O <=> D-erythro-3-Methylmalate (R03898, EC 4.2.1.35). Catalysed by 3-isopropylmalate/(R)-2-methylmalate dehydratase large subunit: NT08PM_1447; 3-isopropylmalate/(R)-2-methylmalate dehydratase small subunit: NT08PM_1448.
4) D-erythro-3-Methylmalate => 2-Oxobutanoate. 2-Oxobutanoate + CO2 + NADH + H+ <=> D-erythro-3-Methylmalate + NAD+ (R00994, EC 1.1.1.85). Catalysed by 3-isopropylmalate dehydrogenase: NT08PM_1446.

[Cysteine biosynthesis, methionine => cysteine (module M00609, partly present)]
1) L-Methionine => S-Adenosyl-L-methionine. Orthophosphate + Diphosphate + S-Adenosyl-L-methionine <=> ATP + L-Methionine + H2O (R00177, EC 2.5.1.6). Catalysed by S-adenosylmethionine synthetase: NT08PM_0199.
2) S-Adenosyl-L-methionine => S-Adenosyl-L-homocysteine. Reaction R10404. No gene is listed for this step.
3) S-Adenosyl-L-homocysteine => S-Ribosyl-L-homocysteine. S-Adenosyl-L-homocysteine + H2O <=> S-Ribosyl-L-homocysteine + Adenine (R00194, EC 3.2.2.9). Catalysed by adenosylhomocysteine nucleosidase: NT08PM_1138.
4) S-Ribosyl-L-homocysteine => L-Homocysteine. S-Ribosyl-L-homocysteine <=> (S)-4,5-Dihydroxypentane-2,3-dione + L-Homocysteine (R01291, EC 4.4.1.21). Catalysed by S-ribosylhomocysteine lyase: NT08PM_0171.
5) L-Homocysteine => L-Cystathionine. Reaction R10305. No gene is listed for this step.
6) L-Cystathionine => L-Cysteine. Reaction R01001. No gene is listed for this step.

[Formaldehyde assimilation, ribulose monophosphate pathway (module M00345, partly present)]
1) D-Ribulose 5-phosphate + Formaldehyde <=> D-arabino-Hex-3-ulose 6-phosphate. Reaction R05338. No gene is listed for this step.
2) D-arabino-Hex-3-ulose 6-phosphate <=> D-Fructose 6-phosphate. Reaction R05339. No gene is listed for this step.
3) D-Fructose 6-phosphate <=> D-Fructose 1,6-bisphosphate. ATP + D-Fructose 6-phosphate <=> ADP + D-Fructose 1,6-bisphosphate (R00756, EC 2.7.1.11). Catalysed by 6-phosphofructokinase 1: NT08PM_1272.
4) D-Fructose 1,6-bisphosphate <=> D-Glyceraldehyde 3-phosphate. D-Fructose 1,6-bisphosphate <=> Glycerone phosphate + D-Glyceraldehyde 3-phosphate (R01068, EC 4.1.2.13). Catalysed by fructose-bisphosphate aldolase, class II: NT08PM_1533, NT08PM_1684.

[Further reactions]
- N-Acetyl-L-citrulline => L-Citrulline. N-Acetyl-L-citrulline + H2O <=> Acetate + L-Citrulline (R09107, EC 3.5.1.16). Catalysed by acetylornithine deacetylase: NT08PM_0040.
- L-Threonine => 2-Oxobutanoate. L-Threonine <=> 2-Oxobutanoate + Ammonia (R00996, EC 4.3.1.19). Catalysed by threonine dehydratase: NT08PM_1961.
- O-Phospho-L-homoserine => L-Threonine. O-Phospho-L-homoserine + H2O <=> L-Threonine + Orthophosphate (R01466, EC 4.2.3.1). Catalysed by threonine synthase: NT08PM_1221.
- L-Arogenate => L-Phenylalanine. L-Arogenate <=> L-Phenylalanine + H2O + CO2 (R00691, EC 4.2.1.51). Catalysed by chorismate mutase / prephenate dehydratase: NT08PM_1184.
- D-Ribose 5-phosphate => 5-Phospho-alpha-D-ribose 1-diphosphate. ATP + D-Ribose 5-phosphate <=> AMP + 5-Phospho-alpha-D-ribose 1-diphosphate (R01049, EC 2.7.6.1). Catalysed by ribose-phosphate pyrophosphokinase: NT08PM_1082.
- 3-Methyl-2-oxobutanoic acid => alpha-Isopropylmalate. alpha-Isopropylmalate + CoA <=> Acetyl-CoA + 3-Methyl-2-oxobutanoic acid + H2O (R01213, EC 2.3.3.13). Catalysed by 2-isopropylmalate synthase: NT08PM_1445.
- alpha-Isopropylmalate => (2R,3S)-3-Isopropylmalate. (2R,3S)-3-Isopropylmalate <=> alpha-Isopropylmalate (R10170, EC 4.2.1.33). Catalysed by 3-isopropylmalate/(R)-2-methylmalate dehydratase large subunit: NT08PM_1447; 3-isopropylmalate/(R)-2-methylmalate dehydratase small subunit: NT08PM_1448.
- (2R,3S)-3-Isopropylmalate => 4-Methyl-2-oxopentanoate. (2R,3S)-3-Isopropylmalate + NAD+ <=> 4-Methyl-2-oxopentanoate + CO2 + NADH + H+ (R10052, EC 1.1.1.85). Catalysed by 3-isopropylmalate dehydrogenase: NT08PM_1446.
- L-Aspartate <=> Oxaloacetate. L-Aspartate + 2-Oxoglutarate <=> Oxaloacetate + L-Glutamate (R00355, EC 2.6.1.1). Catalysed by aspartate aminotransferase: NT08PM_0677.
- L-Aspartate => L-Asparagine. ATP + L-Aspartate + Ammonia <=> AMP + Diphosphate + L-Asparagine (R00483, EC 6.3.1.1). Catalysed by aspartate--ammonia ligase: NT08PM_1908.
- L-Glutamate => L-Glutamine. ATP + L-Glutamate + Ammonia <=> ADP + Orthophosphate + L-Glutamine (R00253, EC 6.3.1.2). Catalysed by glutamine synthetase: NT08PM_2292.
- Glycine <=> L-Serine. 5,10-Methylenetetrahydrofolate + Glycine + H2O <=> Tetrahydrofolate + L-Serine (R00945, EC 2.1.2.1). Catalysed by glycine hydroxymethyltransferase: NT08PM_1102.
- L-Serine => Pyruvate. L-Serine <=> Pyruvate + Ammonia (R00220, EC 4.3.1.17, 4.3.1.19). Catalysed by L-serine dehydratase: NT08PM_1358; threonine dehydratase: NT08PM_1961.
- 2-Oxoglutarate <=> L-Glutamate. L-Alanine + 2-Oxoglutarate <=> Pyruvate + L-Glutamate (R00258, EC 2.6.1.2). Catalysed by alanine-synthesizing transaminase: NT08PM_1341.
- (S)-1-Pyrroline-5-carboxylate => L-Proline. L-Proline + NAD+ <=> (S)-1-Pyrroline-5-carboxylate + NADH + H+ (R01248, EC 1.5.1.2). Catalysed by pyrroline-5-carboxylate reductase: NT08PM_1244.
- O-Phospho-L-serine => L-Cysteine. O-Phospho-L-serine + Hydrogen sulfide <=> L-Cysteine + Orthophosphate (R07274, EC 2.5.1.47). Catalysed by cysteine synthase: NT08PM_2030.
- L-Histidinol => L-Histidine. L-Histidinol + 2 NAD+ + H2O <=> L-Histidine + 2 NADH + 2 H+ (R01158, EC 1.1.1.23). Catalysed by histidinol dehydrogenase: NT08PM_2269.
- L-Leucine <=> 4-Methyl-2-oxopentanoate. L-Leucine + 2-Oxoglutarate <=> 4-Methyl-2-oxopentanoate + L-Glutamate (R01090, EC 2.6.1.42). Catalysed by branched-chain amino acid aminotransferase: NT08PM_0734.

[Modules complete in this genome]
- Valine/isoleucine biosynthesis, pyruvate => valine / 2-oxobutanoate => isoleucine (M00019)
- Serine biosynthesis, glycerate-3P => serine (M00020)
- Cysteine biosynthesis, serine => cysteine (M00021)
- Shikimate pathway, phosphoenolpyruvate + erythrose-4P => chorismate (M00022)
- Tryptophan biosynthesis, chorismate => tryptophan (M00023)
- Histidine biosynthesis, PRPP => histidine (M00026)
- Ornithine biosynthesis, glutamate => ornithine (M00028)
- Citrate cycle, first carbon oxidation, oxaloacetate => 2-oxoglutarate (M00010)
- Glycolysis, core module involving three-carbon compounds (M00002)
- PRPP biosynthesis, ribose-5P => PRPP (M00005)
- Pentose phosphate pathway, non-oxidative phase, fructose-6P => ribose-5P (M00007)
- Proline biosynthesis, glutamate => proline (M00015)
- Lysine biosynthesis, succinyl-DAP pathway, aspartate => lysine (M00016)
- Methionine biosynthesis, aspartate => homoserine => methionine (M00017)
- Threonine biosynthesis, aspartate => homoserine => threonine (M00018)
- Isoleucine biosynthesis, threonine => 2-oxobutanoate => isoleucine (M00570)
- Leucine biosynthesis, 2-oxoisovalerate => 2-oxoisocaproate (M00432)
- Arginine biosynthesis, ornithine => arginine (M00844)
